A KEGG organism pathway
Organism: Streptomyces sp. MOE7 (Prokaryotes > Bacteria > Actinomycetota > Streptomyces)
Genes are placed on KEGG's reference pathway by orthology. The organism may not use every step.

## Interactions and regulation (reference wiring, genes placed by orthology)
- STRMOE7_33005 [penP]/STRMOE7_36305 [penP] inhibits beta-Lactam antibiotics.
- beta-Lactam antibiotics inhibits STRMOE7_24890 [mrcA] and STRMOE7_13830 [mrdA].
- beta-Lactam antibiotics indirectly activates STRMOE7_25095 [oppA] group (STRMOE7_25095 [oppA], STRMOE7_25100 [oppB], STRMOE7_25105 [oppC], STRMOE7_25110 [oppD], STRMOE7_25115 [oppF]).
- beta-Lactam antibiotics activates STRMOE7_07640 [blaR1].
- STRMOE7_25095 [oppA] group indirectly activates STRMOE7_14375 [nagZ]/STRMOE7_25745 [nagZ].

## Genes
- STRMOE7_14375: beta-N-acetylhexosaminidase [K01207; EC 3.2.1.52]
- STRMOE7_25745: sugar hydrolase [K01207; EC 3.2.1.52]
- STRMOE7_25095: peptide ABC transporter substrate-binding protein [K15580]
- STRMOE7_25100: ABC transporter permease [K15581]
- STRMOE7_25105: peptide ABC transporter permease [K15582]
- STRMOE7_25110: ABC transporter ATP-binding protein [K15583]
- STRMOE7_25115: peptide ABC transporter ATP-binding protein [K10823]
- STRMOE7_07640: hypothetical protein [K02172]
- STRMOE7_33005: serine hydrolase [K17836; EC 3.5.2.6]
- STRMOE7_36305: class A beta-lactamase [K17836; EC 3.5.2.6]
- STRMOE7_24890: penicillin-binding protein [K05366; EC 2.4.99.28, 3.4.16.4]
- STRMOE7_13830: penicillin-binding protein 2 [K05515; EC 3.4.16.4]

Name of this pathway: beta-Lactam resistance - Streptomyces sp. MOE7
KEGG pathway stro01501
Class: Human Diseases > Drug resistance: antimicrobial

The beta-lactam antibiotics are the most widely used group of antibiotics, which exert their effect by interfering with the structural crosslinking of peptidoglycans in bacterial cell walls. Over the past decades, a rapid increase in the number of beta-lactam-resistant clinical isolates is observed. Bacterial resistance to beta-lactam antibiotics can be achieved by any of the following strategies: producing inactivating enzymes called beta-lactamases, altering the beta-lactam targets of penicillin-binding proteins (PBPs), reducing transport of beta-lactams into the periplasmic space via changes in porins, and using the mechanisms for exclusion of beta-lactams by way of efflux pumps. Resistance may result from intrinsic properties of organisms, through gene mutations, and through plasmid- and transposon-specified genes.
